Sterol Metabolism in Saccharomyces cerevisiae S288C
Subsystem of Results_151015_negative_control_0.25_iMM904_NADcorrected_1127_FTHFLm_YPD_g_m_n_c (tlawrence3/Tasmanian-Devil), a genome-scale metabolic model of Saccharomyces cerevisiae S288C. It holds 11 reactions and 10 genes.
The model file names no subsystems; reactions are grouped by the subsystem or pathway that their identifiers have in BiGG, VMH, KEGG or MetaCyc, so a group may be only a fragment of its pathway.

reaction | equation | compartment | EC | gene rule | PMID
Lanosterol synthase | S Squalene 2 3 epoxide → Lanosterol | cytosol | 5.4.99.7 | ERG7 | -
Cytochrome P450 lanosterol 14 alpha demethylase  NAD | Lanosterol → 4 4 dimethylcholesta 8 14 24 trienol + Formate | cytosol | - | (CYB5 and ERG11 and MCR1) or (CBR1 and CYB5 and ERG11) | -
C 14 sterol reductase | 4 4 dimethylcholesta 8 14 24 trienol → 4 4 dimethylzymosterol | cytosol | - | ERG24 | -
C 4 sterol methyl oxidase  4 4 dimethylzymosterol | 4 4 dimethylzymosterol → 4 Methylzymosterol intermediate 1 | cytosol | - | ERG25 | -
C 3 sterol dehydrogenase  4 methylzymosterol | 4 Methylzymosterol intermediate 1 → 4 Methylzymosterol intermediate 2 + CO2 | cytosol | 5.3.3.1 | ERG26 | -
C 3 sterol keto reductase  4 methylzymosterol | 4 Methylzymosterol intermediate 2 → 4_methylzymosterol | cytosol | 1.1.1.270 | ERG27 | -
C 4 sterol methyl oxidase  4 methylzymosterol | 4_methylzymosterol → zymosterol intermediate 1 | cytosol | - | ERG25 | -
C 3 sterol dehydrogenase  zymosterol | zymosterol intermediate 1 → CO2 + zymosterol intermediate 2 | cytosol | 5.3.3.1 | ERG26 | -
C 3 sterol keto reductase  zymosterol | zymosterol intermediate 2 → zymosterol | cytosol | - | ERG27 | -
Cholestenol delta isomerase  lumped reaction | S Adenosyl L methionine + zymosterol → S Adenosyl L homocysteine + Ergosta 5 7 22 24 28 tetraen 3beta ol | cytosol | 5.3.3.5 | - | -
Squalene synthase | 2 Farnesyl_diphosphate → Squalene | cytosol | 2.5.1.21 | ERG9 | -